One subsystem of CP000712 (sDiegoMart/coralme), a genome-scale metabolic model of an organism or community that the file does not name: 3 reactions and 4 genes.
The model file names no subsystems; reactions are grouped by the subsystem or pathway that their identifiers have in BiGG, VMH, KEGG or MetaCyc, so a group may be only a fragment of its pathway.

1. Phosphopantothenate-cysteine ligase, EC 6.3.2.5, 4.1.1.36
   L-Cysteine + CTP + D-4'-Phosphopantothenate => Phosphate + H+ + N-((R)-4-Phosphopantothenoyl)-L-cysteine + CDP  (cytosol)
   Genes: G_PA14_70240 [Pput_5195]

2. Cob(II)yrinic acid a,c-diamide reductase, EC 1.13.11.79
   NADH + 2 Cob(II)yrinate a,c diamide => H+ + NAD+ + 2 Cob(I)yrinate a,c diamide  (cytosol)
   Genes: G_PA14_47750 [Pput_4045]

3. Adenosylcobinamide-phosphate synthase, EC 6.3.1.10
   ATP + 1-Aminopropan-2-ol + Adenosylcobyric acid => ADP + Phosphate + H+ + Adenosyl cobinamide  (cytosol)
   Genes: G_PA14_47720 [Pput_4043] and G_PA14_47730 [Pput_4044]

Subsystem: Vitamins and Cofactor Biosynthesis